pyruvate fermentation to butanol I in an organism or community that the file does not name
Subsystem of protein (wtscott31/megasphaera-mjr8396c-gem), a genome-scale metabolic model of an organism or community that the file does not name. It holds 9 reactions and 5 genes.

1. Ethanol:NADP+ oxidoreductase, EC 1.1.1.2
   NADP + Ethanol ⇌ H+ + NADPH + Acetaldehyde  (cytosol)
   Genes: WP_003808254.1 or WP_034984259.1 or WP_038444075.1 or WP_038445184.1

2. Glycerol:NADP+ oxidoreductase, EC 1.1.1.21
   NADP + Glycerol ⇌ H+ + NADPH + D-Glyceraldehyde  (cytosol)
   Genes: WP_003808254.1 or WP_034984259.1 or WP_038444075.1 or WP_038445184.1 or WP_038445431.1

3. butanal:NAD+ oxidoreductase (CoA-acylating), EC 1.2.1.10
   NAD + CoA + Butanal ⇌ H+ + NADH + Butyryl-CoA  (cytosol)
   Genes: WP_038444075.1

4. butanal:NADP+ oxidoreductase (CoA-acylating), EC 1.2.1.57
   NADP + CoA + Butanal ⇌ H+ + NADPH + Butyryl-CoA  (cytosol)
   Genes: WP_038444075.1

5. (R)-Mevalonate:NADP+ oxidoreductase, EC 1.1.1.2
   NADPH + Mevaldate → NADP + Mevalonic acid  (cytosol)
   Genes: WP_003808254.1 or WP_034984259.1 or WP_038444075.1 or WP_038445184.1

6. indole-3-ethanol:NADP+ oxidoreductase, EC 1.1.1.2
   NADP + Tryptophol ⇌ H+ + NADPH + Indoleacetaldehyde  (cytosol)
   Genes: WP_003808254.1 or WP_034984259.1 or WP_038444075.1 or WP_038445184.1

7. rxn02527, EC 1.1.1.-
   H+ + NADH + Butanal ⇌ NAD + n-Butanol  (cytosol)
   Genes: WP_003808254.1 or WP_038444075.1

8. rxn02528, EC 1.1.1.2
   H+ + NADPH + Butanal ⇌ NADP + n-Butanol  (cytosol)
   Genes: WP_003808254.1 or WP_034984259.1 or WP_038444075.1 or WP_038445184.1

9. 6-Hydroxyhexanoate:NADP+ oxidoreductase, EC 1.1.1.2
   NADP + 6-Hydroxyhexanoate ⇌ H+ + NADPH + 6-Oxohexanoate  (cytosol)
   Genes: WP_003808254.1 or WP_034984259.1 or WP_038444075.1 or WP_038445184.1